One subsystem of STM_v1_0 (opencobra/m_model_collection), a genome-scale metabolic model of Salmonella enterica subsp. enterica serovar Typhimurium str. LT2: 299 reactions and 197 genes (part 2 of 2).
The model file names no subsystems; reactions are grouped by the subsystem or pathway that their identifiers have in BiGG, VMH, KEGG or MetaCyc, so a group may be only a fragment of its pathway.

156. Orotate transport via proton symport 2 H  periplasm
   2 H [periplasm] + Orotate [periplasm] → Orotate [cytosol] + 2 H [cytosol]
   Genes: dctA [STM3614]

157. Oxaloacetate transport via proton symport 2 H  periplasm
   2 H [periplasm] + Oxaloacetate [periplasm] → 2 H [cytosol] + Oxaloacetate [cytosol]
   Genes: dctA [STM3614]

158. phosphatidate transport via ABC system n C120 periplasm
   H2O [cytosol] + 1-2-didodecanoyl-sn-glycerol-3-phosphate [cytosol] + ATP [cytosol] → 1-2-didodecanoyl-sn-glycerol-3-phosphate [periplasm] + Phosphate [cytosol] + H [cytosol] + ADP [cytosol]
   Genes: msbA [STM0984]

159. phosphatidate transport via ABC system n C140 periplasm
   H2O [cytosol] + ATP [cytosol] + 1-2-ditetradecanoyl-sn-glycerol-3-phosphate [cytosol] → Phosphate [cytosol] + H [cytosol] + ADP [cytosol] + 1-2-ditetradecanoyl-sn-glycerol-3-phosphate [periplasm]
   Genes: msbA [STM0984]

160. phosphatidate transport via ABC system n C141 periplasm
   H2O [cytosol] + ATP [cytosol] + 1-2-ditetradec-7-enoyl-sn-glycerol-3-phosphate [cytosol] → Phosphate [cytosol] + H [cytosol] + ADP [cytosol] + 1-2-ditetradec-7-enoyl-sn-glycerol-3-phosphate [periplasm]
   Genes: msbA [STM0984]

161. phosphatidate transport via ABC system n C160 periplasm
   H2O [cytosol] + ATP [cytosol] + 1-2-dihexadecanoyl-sn-glycerol-3-phosphate [cytosol] → ADP [cytosol] + Phosphate [cytosol] + H [cytosol] + 1-2-dihexadecanoyl-sn-glycerol-3-phosphate [periplasm]
   Genes: msbA [STM0984]

162. phosphatidate transport via ABC system n C161 periplasm
   H2O [cytosol] + ATP [cytosol] + 1-2-dihexadec-9-enoyl-sn-glycerol-3-phosphate [cytosol] → Phosphate [cytosol] + H [cytosol] + ADP [cytosol] + 1-2-dihexadec-9-enoyl-sn-glycerol-3-phosphate [periplasm]
   Genes: msbA [STM0984]

163. phosphatidate transport via ABC system n C180 periplasm
   H2O [cytosol] + 1-2-dioctadecanoyl-sn-glycerol-3-phosphate [cytosol] + ATP [cytosol] → Phosphate [cytosol] + 1-2-dioctadecanoyl-sn-glycerol-3-phosphate [periplasm] + H [cytosol] + ADP [cytosol]
   Genes: msbA [STM0984]

164. phosphatidate transport via ABC system n C181 periplasm
   H2O [cytosol] + 1-2-dioctadec-11-enoyl-sn-glycerol-3-phosphate [cytosol] + ATP [cytosol] → Phosphate [cytosol] + 1-2-dioctadec-11-enoyl-sn-glycerol-3-phosphate [periplasm] + ADP [cytosol] + H [cytosol]
   Genes: msbA [STM0984]

165. phenylacetaldehyde reversible transport via proton symport periplasm
   H [periplasm] + Phenylacetaldehyde [periplasm] ⇌ H [cytosol] + Phenylacetaldehyde [cytosol]

166. phosphatidylethanolamine transport via ABC system n C120 periplasm
   H2O [cytosol] + ATP [cytosol] + phosphatidylethanolamine-didodecanoyl-n-C120 [cytosol] → Phosphate [cytosol] + H [cytosol] + ADP [cytosol] + phosphatidylethanolamine-didodecanoyl-n-C120 [periplasm]
   Genes: msbA [STM0984]

167. phosphatidylethanolamine transport via ABC system n C140 periplasm
   H2O [cytosol] + phosphatidylethanolamine-ditetradecanoyl-n-C140 [cytosol] + ATP [cytosol] → Phosphate [cytosol] + phosphatidylethanolamine-ditetradecanoyl-n-C140 [periplasm] + H [cytosol] + ADP [cytosol]
   Genes: msbA [STM0984]

168. phosphatidylethanolamine transport via ABC system n C141 periplasm
   phosphatidylethanolamine-ditetradec-7-enoyl-n-C141 [cytosol] + H2O [cytosol] + ATP [cytosol] → Phosphate [cytosol] + H [cytosol] + ADP [cytosol] + phosphatidylethanolamine-ditetradec-7-enoyl-n-C141 [periplasm]
   Genes: msbA [STM0984]

169. phosphatidylethanolamine transport via ABC system n C160 periplasm
   H2O [cytosol] + phosphatidylethanolamine-dihexadecanoyl-n-C160 [cytosol] + ATP [cytosol] → phosphatidylethanolamine-dihexadecanoyl-n-C160 [periplasm] + Phosphate [cytosol] + H [cytosol] + ADP [cytosol]
   Genes: msbA [STM0984]

170. phosphatidylethanolamine transport via ABC system n C161 periplasm
   H2O [cytosol] + phosphatidylethanolamine-dihexadec-9enoyl-n-C161 [cytosol] + ATP [cytosol] → Phosphate [cytosol] + H [cytosol] + ADP [cytosol] + phosphatidylethanolamine-dihexadec-9enoyl-n-C161 [periplasm]
   Genes: msbA [STM0984]

171. phosphatidylethanolamine transport via ABC system n C180 periplasm
   H2O [cytosol] + ATP [cytosol] + phosphatidylethanolamine-dioctadecanoyl-n-C180 [cytosol] → Phosphate [cytosol] + H [cytosol] + ADP [cytosol] + phosphatidylethanolamine-dioctadecanoyl-n-C180 [periplasm]
   Genes: msbA [STM0984]

172. phosphatidylethanolamine transport via ABC system n C181 periplasm
   H2O [cytosol] + phosphatidylethanolamine-dioctadec-11-enoyl-n-C181 [cytosol] + ATP [cytosol] → Phosphate [cytosol] + H [cytosol] + ADP [cytosol] + phosphatidylethanolamine-dioctadec-11-enoyl-n-C181 [periplasm]
   Genes: msbA [STM0984]

173. phosphatidylglycerol transport via ABC system n C120 periplasm
   H2O [cytosol] + Phosphatidylglycerol-didodecanoyl-n-C120 [cytosol] + ATP [cytosol] → Phosphate [cytosol] + Phosphatidylglycerol-didodecanoyl-n-C120 [periplasm] + H [cytosol] + ADP [cytosol]
   Genes: msbA [STM0984]

174. phosphatidylglycerol transport via ABC system n C140 periplasm
   H2O [cytosol] + ATP [cytosol] + Phosphatidylglycerol-ditetradecanoyl-n-C140 [cytosol] → Phosphatidylglycerol-ditetradecanoyl-n-C140 [periplasm] + H [cytosol] + ADP [cytosol] + Phosphate [cytosol]
   Genes: msbA [STM0984]

175. phosphatidylglycerol transport via ABC system n C141 periplasm
   H2O [cytosol] + ATP [cytosol] + Phosphatidylglycerol-ditetradec-7-enoyl-n-C141 [cytosol] → Phosphate [cytosol] + H [cytosol] + ADP [cytosol] + Phosphatidylglycerol-ditetradec-7-enoyl-n-C141 [periplasm]
   Genes: msbA [STM0984]

176. phosphatidylglycerol transport via ABC system n C160 periplasm
   H2O [cytosol] + ATP [cytosol] + Phosphatidylglycerol-dihexadecanoyl-n-C160 [cytosol] → Phosphate [cytosol] + H [cytosol] + ADP [cytosol] + Phosphatidylglycerol-dihexadecanoyl-n-C160 [periplasm]
   Genes: msbA [STM0984]

177. phosphatidylglycerol transport via ABC system n C161 periplasm
   H2O [cytosol] + ATP [cytosol] + Phosphatidylglycerol-dihexadec-9-enoyl-n-C161 [cytosol] → Phosphate [cytosol] + H [cytosol] + ADP [cytosol] + Phosphatidylglycerol-dihexadec-9-enoyl-n-C161 [periplasm]
   Genes: msbA [STM0984]

178. phosphatidylglycerol transport via ABC system n C180 periplasm
   H2O [cytosol] + Phosphatidylglycerol-dioctadecanoyl-n-C180 [cytosol] + ATP [cytosol] → Phosphatidylglycerol-dioctadecanoyl-n-C180 [periplasm] + Phosphate [cytosol] + H [cytosol] + ADP [cytosol]
   Genes: msbA [STM0984]

179. phosphatidylglycerol transport via ABC system n C181 periplasm
   H2O [cytosol] + Phosphatidylglycerol-dioctadec-11-enoyl-n-C181 [cytosol] + ATP [cytosol] → Phosphate [cytosol] + H [cytosol] + ADP [cytosol] + Phosphatidylglycerol-dioctadec-11-enoyl-n-C181 [periplasm]
   Genes: msbA [STM0984]

180. phosphatidylglycerophosphate transport via ABC system n C120 periplasm
   H2O [cytosol] + ATP [cytosol] + Phosphatidylglycerophosphate-didodecanoyl-n-C120 [cytosol] → Phosphate [cytosol] + H [cytosol] + ADP [cytosol] + Phosphatidylglycerophosphate-didodecanoyl-n-C120 [periplasm]
   Genes: msbA [STM0984]

181. phosphatidylglycerophosphate transport via ABC system n C140 periplasm
   H2O [cytosol] + Phosphatidylglycerophosphate-ditetradecanoyl-n-C140 [cytosol] + ATP [cytosol] → Phosphate [cytosol] + H [cytosol] + ADP [cytosol] + Phosphatidylglycerophosphate-ditetradecanoyl-n-C140 [periplasm]
   Genes: msbA [STM0984]

182. phosphatidylglycerophosphate transport via ABC system n C141 periplasm
   H2O [cytosol] + Phosphatidylglycerophosphate-ditetradec-7-enoyl-n-C141 [cytosol] + ATP [cytosol] → Phosphatidylglycerophosphate-ditetradec-7-enoyl-n-C141 [periplasm] + Phosphate [cytosol] + H [cytosol] + ADP [cytosol]
   Genes: msbA [STM0984]

183. phosphatidylglycerophosphate transport via ABC system n C160 periplasm
   Phosphatidylglycerophosphate-dihexadecanoyl-n-C160 [cytosol] + H2O [cytosol] + ATP [cytosol] → Phosphate [cytosol] + Phosphatidylglycerophosphate-dihexadecanoyl-n-C160 [periplasm] + ADP [cytosol] + H [cytosol]
   Genes: msbA [STM0984]

184. phosphatidylglycerophosphate transport via ABC system n C161 periplasm
   H2O [cytosol] + Phosphatidylglycerophosphate-dihexadec-9-enoyl-n-C161 [cytosol] + ATP [cytosol] → Phosphate [cytosol] + Phosphatidylglycerophosphate-dihexadec-9-enoyl-n-C161 [periplasm] + H [cytosol] + ADP [cytosol]
   Genes: msbA [STM0984]

185. phosphatidylglycerophosphate transport via ABC system n C180 periplasm
   H2O [cytosol] + ATP [cytosol] + Phosphatidylglycerophosphate-dioctadecanoyl-n-C180 [cytosol] → Phosphate [cytosol] + H [cytosol] + ADP [cytosol] + Phosphatidylglycerophosphate-dioctadecanoyl-n-C180 [periplasm]
   Genes: msbA [STM0984]

186. phosphatidylglycerophosphate transport via ABC system n C181 periplasm
   H2O [cytosol] + ATP [cytosol] + Phosphatidylglycerophosphate-dioctadec-11-enoyl-n-C181 [cytosol] → ADP [cytosol] + H [cytosol] + Phosphatidylglycerophosphate-dioctadec-11-enoyl-n-C181 [periplasm] + Phosphate [cytosol]
   Genes: msbA [STM0984]

187. protoheme transport via ABC system periplasm, EC 3.6.3.41
   Protoheme [cytosol] + H2O [cytosol] + ATP [cytosol] → Phosphate [cytosol] + Protoheme [periplasm] + ADP [cytosol] + H [cytosol]
   Genes: ccmA [STM2254] and ccmB [STM2253] and ccmC [STM2252]

188. L phenylalanine reversible transport via proton symport periplasm
   H [periplasm] + L-Phenylalanine [periplasm] ⇌ H [cytosol] + L-Phenylalanine [cytosol]
   Genes: pheP [STM0568] or aroP [STM0150]

189. Pantothenate sodium symporter periplasm
   R-Pantothenate [periplasm] + Sodium [periplasm] → Sodium [cytosol] + R-Pantothenate [cytosol]
   Genes: panF [STM3382]

190. propanal transport via channel periplasm
   Propanal [cytosol] ⇌ Propanal [periplasm]

191. NaPropionate symporter periplasm
   Sodium [periplasm] + Propionate-n-C30 [periplasm] → Propionate-n-C30 [cytosol] + Sodium [cytosol]
   Genes: putP [STM1125]

192. 3 phenylpropionate transport via proton symport reversible periplasm
   H [periplasm] + Phenylpropanoate [periplasm] ⇌ H [cytosol] + Phenylpropanoate [cytosol]
   Genes: hcaT [STM2554]

193. L Prolinylglycine Pro Gly transport via ABC system periplasm
   H2O [cytosol] + ATP [cytosol] + L-Prolinylglycine [periplasm] → Phosphate [cytosol] + H [cytosol] + ADP [cytosol] + L-Prolinylglycine [cytosol]
   Genes: dppA [STM3630] and dppB [STM3629] and dppC [STM3628] and dppD [STM3627] and dppF [STM3626]

194. L proline transport via ABC system periplasm
   H2O [cytosol] + ATP [cytosol] + L-Proline [periplasm] → Phosphate [cytosol] + H [cytosol] + ADP [cytosol] + L-Proline [cytosol]
   Genes: proV [STM2809] and proW [STM2810] and proX [STM2811]

195. NaProline L symporter periplasm
   Sodium [periplasm] + L-Proline [periplasm] → Sodium [cytosol] + L-Proline [cytosol]
   Genes: putP [STM1125]

196. putrescine transport via ABC system periplasm, EC 3.6.3.31
   H2O [cytosol] + ATP [cytosol] + Putrescine [periplasm] → Phosphate [cytosol] + H [cytosol] + ADP [cytosol] + Putrescine [cytosol]
   Genes: (potF [STM0877] and potG [STM0878] and potH [STM0879] and potI [STM0880]) or (potA [STM1226] and potB [STM1225] and potC [STM1223] and potD [STM1222])

197. putrescineornithine antiporter periplasm
   Putrescine [periplasm] + Ornithine [cytosol] ⇌ Ornithine [periplasm] + Putrescine [cytosol]
   Genes: potE [STM0700]

198. arginineornithine antiporter periplasm
   L-Arginine [periplasm] + Ornithine [cytosol] ⇌ L-Arginine [cytosol] + Ornithine [periplasm]
   Genes: ydgI [STM1477]

199. Arginineagmatine antiport periplasm
   Agmatine [cytosol] + L-Arginine [periplasm] ⇌ L-Arginine [cytosol] + Agmatine [periplasm]
   Genes: yjdE [STM4294]

200. L arginine transport out via proton antiport cytoplasm to periplasm
   H [periplasm] + L-Arginine [cytosol] → L-Arginine [periplasm] + H [cytosol]
   Genes: yggA [STM3066]

201. L arginine transport via ABC system periplasm, EC 3.6.3.21
   H2O [cytosol] + L-Arginine [periplasm] + ATP [cytosol] → Phosphate [cytosol] + L-Arginine [cytosol] + H [cytosol] + ADP [cytosol]
   Genes: (argT [STM2355] and hisM [STM2352] and hisP [STM2351] and hisQ [STM2353]) or (artI [STM0890] and artJ [STM0887] and artM [STM0888] and artP [STM0891] and artQ [STM0889])

202. ornithine transport via ABC system periplasm, EC 3.6.3.21
   H2O [cytosol] + ATP [cytosol] + Ornithine [periplasm] → Phosphate [cytosol] + H [cytosol] + ADP [cytosol] + Ornithine [cytosol]
   Genes: argT [STM2355] and hisM [STM2352] and hisP [STM2351] and hisQ [STM2353]

203. putrescine transport in via proton symport
   H [periplasm] + Putrescine [periplasm] → H [cytosol] + Putrescine [cytosol]
   Genes: potE [STM0700]

204. pyruvate reversible transport via proton symport periplasm
   H [periplasm] + Pyruvate [periplasm] ⇌ Pyruvate [cytosol] + H [cytosol]

205. D ribose transport via ABC system periplasm, EC 3.6.3.17
   H2O [cytosol] + D-Ribose [periplasm] + ATP [cytosol] → D-Ribose [cytosol] + H [cytosol] + ADP [cytosol] + Phosphate [cytosol]
   Genes: rbsA [STM3882] and rbsB [STM3884] and rbsC [STM3883] and rbsD [STM3881]

206. L rhamnose transport via proton symport periplasm
   H [periplasm] + L-Rhamnose [periplasm] → L-Rhamnose [cytosol] + H [cytosol]
   Genes: rhaT [STM4050]

207. L serine reversible transport via proton symport periplasm
   H [periplasm] + L-Serine [periplasm] ⇌ L-Serine [cytosol] + H [cytosol]
   Genes: sdaC [STM2970] or tdcC [STM3243]

208. L serine via sodium symport periplasm
   Sodium [periplasm] + L-Serine [periplasm] → L-Serine [cytosol] + Sodium [cytosol]
   Genes: ygjU [STM3225]

209. spermidine transport via ABC system periplasm, EC 3.6.3.31
   H2O [cytosol] + ATP [cytosol] + Spermidine [periplasm] → Phosphate [cytosol] + H [cytosol] + ADP [cytosol] + Spermidine [cytosol]
   Genes: potA [STM1226] and potB [STM1225] and potC [STM1223] and potD [STM1222]

210. thioldisulfide reductase DsbC
   protein-disulfide-isomerase-II-oxidized [periplasm] + fused-thioldisulfide-interchange-protein-reduced [cytosol] → fused-thioldisulfide-interchange-protein-oxidized [cytosol] + protein-disulfide-isomerase-II-reduced [periplasm]
   Genes: dsbC [STM3043] and dsbD [STM4323]

211. thioldisulfide reductase DsbG
   periplasmic-disulfide-isomerasethiol-disulphide-oxidase-oxidized [periplasm] + fused-thioldisulfide-interchange-protein-reduced [cytosol] → fused-thioldisulfide-interchange-protein-oxidized [cytosol] + periplasmic-disulfide-isomerasethiol-disulphide-oxidase-reduced [periplasm]
   Genes: dsbD [STM4323] and dsbG [STM0607]

212. thymidine transport in via proton symport periplasm
   H [periplasm] + Thymidine [periplasm] → Thymidine [cytosol] + H [cytosol]
   Genes: nupG [STM3113] or nupC [STM2409]

213. thiamine transport via ABC system periplasm
   H2O [cytosol] + Thiamin [periplasm] + ATP [cytosol] → Thiamin [cytosol] + Phosphate [cytosol] + H [cytosol] + ADP [cytosol]
   Genes: tbpA [STM0108] and yabK [STM0107] and yabJ [STM0106]

214. thymine transport out via proton antiport periplasm
   Thymine [cytosol] + H [periplasm] → H [cytosol] + Thymine [periplasm]

215. L tryptophan reversible transport via proton symport periplasm
   H [periplasm] + L-Tryptophan [periplasm] ⇌ H [cytosol] + L-Tryptophan [cytosol]
   Genes: aroP [STM0150] or mtr [STM3279]

216. L tyrosine reversible transport via proton symport periplasm
   H [periplasm] + L-Tyrosine [periplasm] ⇌ L-Tyrosine [cytosol] + H [cytosol]
   Genes: tyrP [STM1937] or aroP [STM0150] or pheP [STM0568]

217. uracil transport in via proton symport periplasm
   H [periplasm] + Uracil [periplasm] → H [cytosol] + Uracil [cytosol]
   Genes: uraA [STM2497]

218. Urea transport via facilitate diffusion periplasm
   Urea [periplasm] ⇌ Urea [cytosol]
   Genes: glpF [STM4087]

219. uridine transport in via proton symport periplasm
   H [periplasm] + Uridine [periplasm] → H [cytosol] + Uridine [cytosol]
   Genes: nupG [STM3113] or nupC [STM2409]

220. L valine transport via ABC system periplasm
   L-Valine [periplasm] + H2O [cytosol] + ATP [cytosol] → Phosphate [cytosol] + H [cytosol] + ADP [cytosol] + L-Valine [cytosol]
   Genes: livF [STM3560] and livG [STM3561] and livH [STM3563] and livJ [STM3567] and livM [STM3562]

221. L valine reversible transport via proton symport periplasm
   H [periplasm] + L-Valine [periplasm] ⇌ H [cytosol] + L-Valine [cytosol]
   Genes: brnQ [STM0399]

222. xanthine transport in via proton symport periplasm
   H [periplasm] + Xanthine [periplasm] → H [cytosol] + Xanthine [cytosol]
   Genes: yicE [STM3747]

223. xanthine reversible transport periplasm
   Xanthine [periplasm] ⇌ Xanthine [cytosol]

224. Xanthosine transport via proton symport periplasm
   H [periplasm] + Xanthosine [periplasm] ⇌ Xanthosine [cytosol] + H [cytosol]
   Genes: xapB [STM2421]

225. L xylulose transport in via proton symport periplasm
   H [periplasm] + L-Xylulose [periplasm] → H [cytosol] + L-Xylulose [cytosol]
   Genes: yiaM [STM3671] and yiaN [STM3672] and yiaO [STM3673]

226. D xylose transport in via proton symport periplasm
   H [periplasm] + D-Xylose [periplasm] → D-Xylose [cytosol] + H [cytosol]
   Genes: STM0042

227. AEP transport via ABC system periplasm
   H2O [cytosol] + ATP [cytosol] + 2-Aminoethylphosphonate [periplasm] → Phosphate [cytosol] + H [cytosol] + ADP [cytosol] + 2-Aminoethylphosphonate [cytosol]
   Genes: phnV [STM0426] and phnU [STM0427] and phnS [STM0429] and phnT [STM0428]

228. 4 hydroxyphenylacetate transport in via proton symport periplasm
   H [periplasm] + 4-Hydroxyphenylacetate [periplasm] → 4-Hydroxyphenylacetate [cytosol] + H [cytosol]
   Genes: hpaX [STM1107]

229. Salmochelin S4 transport via ABC system periplasm
   H2O [cytosol] + ATP [cytosol] + Salmochelin-S4 [cytosol] → Phosphate [cytosol] + H [cytosol] + ADP [cytosol] + Salmochelin-S4 [periplasm]
   Genes: iroC [STM2774]

230. enterochelin transport2 via ABC system periplasm
   H2O [cytosol] + Enterochelin [cytosol] + ATP [cytosol] → Phosphate [cytosol] + Enterochelin [periplasm] + H [cytosol] + ADP [cytosol]
   Genes: iroC [STM2774]

231. Salmochelin SX facilitated transport periplasm
   Salmochelin-SX [periplasm] ⇌ Salmochelin-SX [cytosol]

232. cytosine transport in via proton symport periplasm
   H [periplasm] + Cytosine [periplasm] → Cytosine [cytosol] + H [cytosol]
   Genes: STM3333

233. Citrate transport via sodium symport periplasm
   2 Sodium [periplasm] + Citrate [periplasm] → 2 Sodium [cytosol] + Citrate [cytosol]
   Genes: STM0057

234. 2 dehydro 3 deoxy D gluconate transport via proton symport reversible periplasm
   H [periplasm] + 2-Dehydro-3-deoxy-D-gluconate [periplasm] ⇌ 2-Dehydro-3-deoxy-D-gluconate [cytosol] + H [cytosol]
   Genes: kdgT [STM0161]

235. Citrate transport periplasm
   Citrate [periplasm] → Citrate [cytosol]
   Genes: STM2786 and STM2787 and STM2788

236. Isocitrate transport periplasm
   Isocitrate [periplasm] → Isocitrate [cytosol]
   Genes: STM2786 and STM2787 and STM2788

237. Cisaconitate transport periplasm
   cis-Aconitate [periplasm] → cis-Aconitate [cytosol]
   Genes: STM2786 and STM2787 and STM2788

238. Aminoimidazole riboside facilitated transport periplasm
   Aminoimidazole-riboside [periplasm] ⇌ Aminoimidazole-riboside [cytosol]

239. residual atoms of reaction DMBZIDSYN facilitated transport periplasm
   residual-atoms-of-reaction-DMBZIDSYN [periplasm] ⇌ residual-atoms-of-reaction-DMBZIDSYN [cytosol]

240. 3 Phospho D glycerate phosphate antiporter periplasm
   Phosphate [cytosol] + 3-Phospho-D-glycerate [periplasm] → Phosphate [periplasm] + 3-Phospho-D-glycerate [cytosol]
   Genes: pgtP [STM2399]

241. D Glycerate 2 phosphate phosphate antiporter periplasm
   Phosphate [cytosol] + D-Glycerate-2-phosphate [periplasm] → Phosphate [periplasm] + D-Glycerate-2-phosphate [cytosol]
   Genes: pgtP [STM2399]

242. Phosphoenolpyruvate phosphate antiporter periplasm
   Phosphate [cytosol] + Phosphoenolpyruvate [periplasm] → Phosphate [periplasm] + Phosphoenolpyruvate [cytosol]
   Genes: pgtP [STM2399]

243. N Acetyl D glucosamine transport via PEPPyr PTS  periplasm
   Phosphoenolpyruvate [cytosol] + N-Acetyl-D-glucosamine [periplasm] → Pyruvate [cytosol] + N-Acetyl-D-glucosamine-6-phosphate [cytosol]
   Genes: (crr [STM2433] and ptsG [STM1203] and ptsH [STM2431] and ptsI [STM2432]) or (nagE [STM0685] and ptsH [STM2431] and ptsI [STM2432])

244. N acetyl D mannosamine transport via PTS  periplasm
   N-Acetyl-D-mannosamine [periplasm] + Phosphoenolpyruvate [cytosol] → Pyruvate [cytosol] + N-Acetyl-D-mannosamine-6-phosphate [cytosol]
   Genes: manX [STM1830] and manY [STM1831] and manZ [STM1832] and ptsH [STM2431] and ptsI [STM2432]

245. L ascorbate transport via PEPPyr PTS periplasm
   Phosphoenolpyruvate [cytosol] + L-Ascorbate [periplasm] → Pyruvate [cytosol] + L-ascorbate-6-phosphate [cytosol]
   Genes: ptsH [STM2431] and ptsI [STM2432] and ptxA [STM4385] and sgaB [STM4384] and STM4383.S [STM4383_DOT_S]

246. Fructose transport via PEPPyr PTS f6p generating  periplasm
   Phosphoenolpyruvate [cytosol] + D-Fructose [periplasm] → Pyruvate [cytosol] + D-Fructose-6-phosphate [cytosol]
   Genes: manX [STM1830] and manY [STM1831] and manZ [STM1832] and ptsH [STM2431] and ptsI [STM2432]

247. D fructose transport via PEPPyr PTS periplasm
   Phosphoenolpyruvate [cytosol] + D-Fructose [periplasm] → D-Fructose-1-phosphate [cytosol] + Pyruvate [cytosol]
   Genes: fruA [STM2204] and fruF [STM2206] and ptsH [STM2431] and ptsI [STM2432]

248. D glucosamine transport via PEPPyr PTS periplasm
   Phosphoenolpyruvate [cytosol] + D-Glucosamine [periplasm] → Pyruvate [cytosol] + D-Glucosamine-6-phosphate [cytosol]
   Genes: manX [STM1830] and manY [STM1831] and manZ [STM1832] and ptsH [STM2431] and ptsI [STM2432]

249. D glucose transport via PEPPyr PTS periplasm
   Phosphoenolpyruvate [cytosol] + D-Glucose [periplasm] → Pyruvate [cytosol] + D-Glucose-6-phosphate [cytosol]
   Genes: (crr [STM2433] and ptsG [STM1203] and ptsH [STM2431] and ptsI [STM2432]) or (manX [STM1830] and manY [STM1831] and manZ [STM1832] and ptsH [STM2431] and ptsI [STM2432]) or (crr [STM2433] and malX [STM1465] and ptsH [STM2431] and ptsI [STM2432])

250. maltose transport via PEPPyr PTS periplasm
   Phosphoenolpyruvate [cytosol] + Maltose [periplasm] → Pyruvate [cytosol] + Maltose-6-phosphate [cytosol]
   Genes: crr [STM2433] and malX [STM1465] and ptsH [STM2431] and ptsI [STM2432]

251. D mannose transport via PEPPyr PTS periplasm
   Phosphoenolpyruvate [cytosol] + D-Mannose [periplasm] → Pyruvate [cytosol] + D-Mannose-6-phosphate [cytosol]
   Genes: manX [STM1830] and manY [STM1831] and manZ [STM1832] and ptsH [STM2431] and ptsI [STM2432]

252. mannitol transport via PEPPyr PTS periplasm
   D-Mannitol [periplasm] + Phosphoenolpyruvate [cytosol] → Pyruvate [cytosol] + D-Mannitol-1-phosphate [cytosol]
   Genes: mtlA [STM3685] and ptsH [STM2431] and ptsI [STM2432]

253. D sorbitol transport via PEPPyr PTS periplasm
   D-Sorbitol [periplasm] + Phosphoenolpyruvate [cytosol] → Pyruvate [cytosol] + D-Sorbitol-6-phosphate [cytosol]
   Genes: ptsH [STM2431] and ptsI [STM2432] and srlA [STM2832] and slrB [STM2834] and srlE [STM2833]

254. trehalose transport via PEPPyr PTS periplasm, EC 2.7.1.69
   Trehalose [periplasm] + Phosphoenolpyruvate [cytosol] → Pyruvate [cytosol] + alpha-alpha-Trehalose-6-phosphate [cytosol]
   Genes: crr [STM2433] and ptsH [STM2431] and ptsI [STM2432] and treB [STM4454]

255. Galactitol transport via PEPPyr PTS periplasm
   Galactitol [periplasm] + Phosphoenolpyruvate [cytosol] → Pyruvate [cytosol] + Galactitol-1-phosphate [cytosol]
   Genes: STM3258 and STM3259 and STM3260 and ptsH [STM2431] and ptsI [STM2432]

256. D Tagatose transport via PEPPyr PTS periplasm
   Phosphoenolpyruvate [cytosol] + D-Tagatose [periplasm] → Pyruvate [cytosol] + D-Tagatose-1-phosphate [cytosol]
   Genes: STM3255 and STM3256 and ptsI [STM2432]

257. Tartrate facilitated transport periplasm
   L-tartrate [periplasm] ⇌ L-tartrate [cytosol]

258. D Tartrate facilitated transport periplasm
   D-tartrate [periplasm] ⇌ D-tartrate [cytosol]
   Genes: STM3356

259. L asparate transport via proton symport 3 H  periplasm
   3 H [periplasm] + L-Aspartate [periplasm] → 3 H [cytosol] + L-Aspartate [cytosol]
   Genes: dcuA [STM4325] or dcuB [STM4301] or STM3599

260. Fumarate transport via proton symport 3 H  periplasm
   3 H [periplasm] + Fumarate [periplasm] → Fumarate [cytosol] + 3 H [cytosol]
   Genes: dcuA [STM4325] or dcuB [STM4301] or dcuC [STM0627] or STM3599

261. Malate transport via proton symport 3 H  periplasm
   3 H [periplasm] + L-Malate [periplasm] → L-Malate [cytosol] + 3 H [cytosol]
   Genes: dcuB [STM4301] or dcuA [STM4325] or STM3599

262. Ferrioxamine B fe transport via ABC system periplasm
   H2O [cytosol] + Ferrioxamine-B-fe [periplasm] + ATP [cytosol] → Phosphate [cytosol] + H [cytosol] + ADP [cytosol] + Ferrioxamine-B-fe [cytosol]
   Genes: fhuB [STM0194] and fhuC [STM0192] and fhuD [STM0193]

263. Ferrioxamine E fe transport via ABC system periplasm
   H2O [cytosol] + ATP [cytosol] + Ferrioxamine-E-fe [periplasm] → Phosphate [cytosol] + H [cytosol] + ADP [cytosol] + Ferrioxamine-E-fe [cytosol]
   Genes: fhuB [STM0194] and fhuC [STM0192] and fhuD [STM0193]

264. Ferrioxamine G fe transport via ABC system periplasm
   H2O [cytosol] + Ferrioxamine-G-fe [periplasm] + ATP [cytosol] → Ferrioxamine-G-fe [cytosol] + Phosphate [cytosol] + H [cytosol] + ADP [cytosol]
   Genes: fhuB [STM0194] and fhuC [STM0192] and fhuD [STM0193]

265. Ferrioxamine B facilitated transport periplasm
   Ferrioxamine-B [periplasm] ⇌ Ferrioxamine-B [cytosol]

266. Ferrioxamine E facilitated transport periplasm
   Ferrioxamine-E [periplasm] ⇌ Ferrioxamine-E [cytosol]

267. Ferrioxamine G facilitated transport periplasm
   Ferrioxamine-G [periplasm] ⇌ Ferrioxamine-G [cytosol]

268. deoxy D ribose transport via proton symport periplasm
   H [periplasm] + 2-Deoxy-D-ribose [periplasm] ⇌ 2-Deoxy-D-ribose [cytosol] + H [cytosol]
   Genes: STM3792

269. Pyridoxal transport
   Pyridoxal [periplasm] → Pyridoxal [cytosol]

270. Pyrdoxine transport
   Pyridoxine [periplasm] → Pyridoxine [cytosol]

271. hexanoate transport via proton symport, reversible (periplasm)
   H [periplasm] + Hexanoate-n-C60 [periplasm] ⇌ Hexanoate-n-C60 [cytosol] + H [cytosol]

272. 4-hydroxy-L-threonine transport
   H [periplasm] + 4-Hydroxy-L-threonine [periplasm] ⇌ 4-Hydroxy-L-threonine [cytosol] + H [cytosol]
   Genes: tdcC [STM3243]

273. L-gulonate transport
   H [periplasm] + L-gulonate [periplasm] ⇌ H [cytosol] + L-gulonate [cytosol]

274. 1-deoxy-d-xyluose transport
   H [periplasm] + 1-deoxy-D-xylulose [periplasm] → 1-deoxy-D-xylulose [cytosol] + H [cytosol]

275. Formamide transport
   Formamide [cytosol] ⇌ Formamide [periplasm]

276. L arabinose transport via proton symport periplasm
   H [periplasm] + L-Arabinose [periplasm] ⇌ L-Arabinose [cytosol] + H [cytosol]
   Genes: araE [STM3016]

277. L arabinose transport via proton antiport periplasm
   H [periplasm] + L-Arabinose [cytosol] → L-Arabinose [periplasm] + H [cytosol]
   Genes: ydeA [STM1522]

278. LysineCadaverine antiporter periplasm
   H [periplasm] + L-Lysine [periplasm] + 1-5-Diaminopentane [cytosol] → L-Lysine [cytosol] + H [cytosol] + 1-5-Diaminopentane [periplasm]
   Genes: cadB [STM2558]

279. L lysine transport out via proton antiport cytoplasm to periplasm
   H [periplasm] + L-Lysine [cytosol] → L-Lysine [periplasm] + H [cytosol]
   Genes: yggA [STM3066]

280. L lysine transport via ABC system periplasm, EC 3.6.3.21
   H2O [cytosol] + L-Lysine [periplasm] + ATP [cytosol] → Phosphate [cytosol] + L-Lysine [cytosol] + H [cytosol] + ADP [cytosol]
   Genes: argT [STM2355] and hisM [STM2352] and hisP [STM2351] and hisQ [STM2353]

281. L lysine transport in via proton symport periplasm
   H [periplasm] + L-Lysine [periplasm] → L-Lysine [cytosol] + H [cytosol]
   Genes: lysP [STM2200]

282. D carnitine transport via ABC system periplasm
   H2O [cytosol] + D-Carnitine [periplasm] + ATP [cytosol] → Phosphate [cytosol] + H [cytosol] + ADP [cytosol] + D-Carnitine [cytosol]
   Genes: proV [STM2809] and proW [STM2810] and proX [STM2811]

283. D carnitine outward transport H antiport
   H [periplasm] + D-Carnitine [periplasm] ⇌ D-Carnitine [cytosol] + H [cytosol]
   Genes: proP [STM4290]

284. L carnitineD carnitine antiporter periplasm
   L-Carnitine [periplasm] + D-Carnitine [cytosol] → D-Carnitine [periplasm] + L-Carnitine [cytosol]
   Genes: caiT [STM0074]

285. L cysteine export via ABC system cytoplasm to periplasm, EC 3.6.3.21
   H2O [cytosol] + ATP [cytosol] + L-Cysteine [cytosol] → Phosphate [cytosol] + H [cytosol] + ADP [cytosol] + L-Cysteine [periplasm]
   Genes: cydC [STM0956] and cydD [STM0957]

286. L cysteine uptake via ABC system periplasm, EC 3.6.3.21
   H2O [cytosol] + ATP [cytosol] + L-Cysteine [periplasm] → Phosphate [cytosol] + H [cytosol] + ADP [cytosol] + L-Cysteine [cytosol]

287. L cysteine export via facilitated transport
   L-Cysteine [cytosol] → L-Cysteine [periplasm]
   Genes: yfiK [STM2645] or ydeD [STM1517]

288. formate transport via proton symport uptake only periplasm
   H [periplasm] + Formate [periplasm] → H [cytosol] + Formate [cytosol]
   Genes: focA [STM0974]

289. formate transport via diffusion cytoplasm to periplasm
   Formate [cytosol] → Formate [periplasm]
   Genes: focA [STM0974]

290. glutathione export via ABC system cytoplasm to periplasm
   H2O [cytosol] + Reduced-glutathione [cytosol] + ATP [cytosol] → Reduced-glutathione [periplasm] + H [cytosol] + ADP [cytosol] + Phosphate [cytosol]
   Genes: cydC [STM0956] and cydD [STM0957]

291. Reduced glutathione via ABC system periplasm
   H2O [cytosol] + Reduced-glutathione [periplasm] + ATP [cytosol] → Phosphate [cytosol] + Reduced-glutathione [cytosol] + H [cytosol] + ADP [cytosol]
   Genes: yliA [STM0848] and yliB [STM0849] and yliC [STM0850] and yliD [STM0851]

292. Indole transport via proton symport irreversible periplasm
   H [cytosol] + Indole [cytosol] → H [periplasm] + Indole [periplasm]
   Genes: acrE [STM3390] and acrF [STM3391]

293. Indole transport via proton symport reversible periplasm
   H [periplasm] + Indole [periplasm] ⇌ H [cytosol] + Indole [cytosol]
   Genes: mtr [STM3279]

294. melibiose transport in via symport periplasm
   H [periplasm] + Melibiose [periplasm] → H [cytosol] + Melibiose [cytosol]
   Genes: melB [STM4299]

295. melibiose transport in via antiport periplasm
   H [periplasm] + Melibiose [cytosol] → H [cytosol] + Melibiose [periplasm]
   Genes: ydeA [STM1522]

296. L threonine transport via ABC system periplasm
   H2O [cytosol] + L-Threonine [periplasm] + ATP [cytosol] → L-Threonine [cytosol] + Phosphate [cytosol] + H [cytosol] + ADP [cytosol]
   Genes: livF [STM3560] and livG [STM3561] and livH [STM3563] and livJ [STM3567] and livM [STM3562]

297. L threonine efflux transport via proton antiport periplasm
   H [periplasm] + L-Threonine [cytosol] → H [cytosol] + L-Threonine [periplasm]
   Genes: ybiF [STM0832] or rhtC [STM3959]

298. L threonine reversible transport via proton symport periplasm
   H [periplasm] + L-Threonine [periplasm] ⇌ L-Threonine [cytosol] + H [cytosol]
   Genes: tdcC [STM3243]

299. L threonine via sodium symport periplasm
   Sodium [periplasm] + L-Threonine [periplasm] → L-Threonine [cytosol] + Sodium [cytosol]
   Genes: ygjU [STM3225]

Subsystem: Transport, Inner Membrane